Pseudomonas_aeruginosa_M74707_SEED_model (liaochen1988/Source_code_for_Pseudomonas_Metabolomics_Paper): Nicotinate and nicotinamide metabolism
Organism: Pseudomonas aeruginosa
11 reactions and 18 genes.
The model file names no subsystems; reactions are grouped by the subsystem or pathway that their identifiers have in BiGG, VMH, KEGG or MetaCyc, so a group may be only a fragment of its pathway.

- H2O + Nicotinamide → NH3 + Niacin in the cytosol_0. Nicotinamide amidohydrolase (EC 3.5.1.19, 3.5.1.4), encoded by fig|287.6625.peg.5425.
- PPi + Nicotinate ribonucleotide ⇌ PRPP + Niacin in the cytosol_0. Nicotinate D ribonucleotide diphosphate phosphoribosyltransferase (EC 2.4.2.11), encoded by fig|287.6625.peg.5426 or fig|287.6625.peg.4829.
- H+ + PRPP + Quinolinate → CO2 + PPi + Nicotinate ribonucleotide in the cytosol_0. Nicotinate nucleotide pyrophosphate phosphoribosyltransferase carboxylating (EC 2.4.2.19), encoded by fig|287.6625.peg.4981 or fig|287.6625.peg.5822.
- ATP + Nicotinate ribonucleotide ⇌ PPi + Deamido-NAD in the cytosol_0. ATP:nicotinamide-nucleotide adenylyltransferase (EC 2.7.7.1, 2.7.7.18), encoded by (fig|287.6625.peg.5424 or fig|287.6625.peg.1059) or (fig|287.6625.peg.2869 or fig|287.6625.peg.1546 or fig|287.6625.peg.5982) or (fig|287.6625.peg.5424 or fig|287.6625.peg.1059).
- ATP + NH3 + Deamido-NAD → NAD + PPi + AMP + 2 H+ in the cytosol_0. deamido NAD ammonia ligase AMP forming (EC 6.3.1.5, 6.3.5.1), encoded by fig|287.6625.peg.5427.
- NAD + NADPH ⇌ NADH + NADP in the cytosol_0. NADPH:NAD+ oxidoreductase (B-specific) (EC 1.6.1.1, 1.6.1.2, 1.6.1.3), encoded by fig|287.6625.peg.2116 or fig|287.6625.peg.210.
- ATP + N-Ribosylnicotinamide ⇌ ADP + H+ + Nicotinamide ribonucleotide in the cytosol_0. ATP:N-ribosylnicotinamide 5'-phosphotransferase (EC 2.7.1.22), encoded by fig|287.6625.peg.3186 or fig|287.6625.peg.5020.
- ATP + Nicotinamide ribonucleotide ⇌ NAD + PPi in the cytosol_0. ATP:nicotinamide-nucleotide adenylyltransferase (EC 2.7.7.1, 2.7.7.18), encoded by (fig|287.6625.peg.2869 or fig|287.6625.peg.5982 or fig|287.6625.peg.1546) or (fig|287.6625.peg.1059 or fig|287.6625.peg.5424).
- ATP + NAD ⇌ NADP + ADP + H+ in the cytosol_0. ATP:NAD+ 2'-phosphotransferase (EC 2.7.1.23), encoded by fig|287.6625.peg.2011.
- O2 + L-Aspartate → H2O2 + H+ + Iminoaspartate in the cytosol_0. L aspartate oxygen oxidoreductase (EC 1.4.3.16), encoded by fig|287.6625.peg.4629.
- Glycerone-phosphate + Iminoaspartate → 2 H2O + Phosphate + Quinolinate in the cytosol_0. glycerone phosphate iminosuccinate alkyltransferase cyclizing (EC 2.5.1.72), encoded by fig|287.6625.peg.4288.

Genes: fig|287.6625.peg.4288, fig|287.6625.peg.4981, fig|287.6625.peg.5822, fig|287.6625.peg.5425, fig|287.6625.peg.5424, fig|287.6625.peg.1059, fig|287.6625.peg.2869, fig|287.6625.peg.1546, fig|287.6625.peg.5982, fig|287.6625.peg.2116, fig|287.6625.peg.210, fig|287.6625.peg.5426, fig|287.6625.peg.4829, fig|287.6625.peg.3186, fig|287.6625.peg.5020, fig|287.6625.peg.2011, fig|287.6625.peg.4629, fig|287.6625.peg.5427